inosine-5'-phosphate biosynthesis I in Ectocarpus
Subsystem of 16bestgem Ectocarpus sp6 SP, a genome-scale metabolic model of Ectocarpus. It holds 4 reactions and 6 genes.

- IMP + H2O ⇌ 5-formamido-1-(5-phospho-D-ribosyl)-imidazole-4-carboxamide in the cytosol. IMP 1,2-hydrolase (decyclizing), encoded by Ecto_sp6_S_contig76_16657_1.
- an N10-formyltetrahydrofolate + 5-amino-1-(5-phospho-D-ribosyl)imidazole-4-carboxamide ⇌ a tetrahydrofolate + 5-formamido-1-(5-phospho-D-ribosyl)-imidazole-4-carboxamide in the cytosol. 10-Formyltetrahydrofolate:5'-phosphoribosyl-5-amino-4-, encoded by Ecto_sp6_S_contig76_16657_1.
- ATP + 5-amino-1-(5-phospho-D-ribosyl)imidazole-4-carboxylate + L-aspartate → H+ + ADP + phosphate + 5'-phosphoribosyl-4-(N-succinocarboxamide)-5-aminoimidazole in the cytosol. 1-(5-Phosphoribosyl)-5-amino-4-carboxyimidazole:L-aspartate ligase, encoded by (Ecto_sp6_S_contig102_866_1) or (Ecto_sp6_S_contig25_7755_1).
- 5'-phosphoribosyl-4-(N-succinocarboxamide)-5-aminoimidazole → fumarate + 5-amino-1-(5-phospho-D-ribosyl)imidazole-4-carboxamide in the cytosol. 1-(5'-Phosphoribosyl)-5-amino-4-(N-succinocarboxamide)-imidazole, encoded by (Ecto_sp6_S_contig100_740_1) or (Ecto_sp6_S_contig129_2601_1) or (Ecto_sp6_S_contig100_738_1).

Genes: Ecto_sp6_S_contig100_740_1, Ecto_sp6_S_contig129_2601_1, Ecto_sp6_S_contig100_738_1, Ecto_sp6_S_contig76_16657_1, Ecto_sp6_S_contig102_866_1, Ecto_sp6_S_contig25_7755_1